Phosphatidylethanolamine Biosynthesis PE(15:0/20:2(11Z,14Z)) (SMP0015128, PW016000)

Organism: Homo sapiens
Category: Metabolite Pathway / Metabolic

Description
Phosphatidylethanolamines (PE) are a class of phospholipids that incorporate a phosphoric acid headgroup into a diacylglycerol backbone. They are the second most abundant phospholipid in eukaryotic cell membranes, and contrary to phosphatidylcholine, it is concentrated with phosphatidylserine in the cell membrane's inner leaflet. In Homo sapiens, there exist two phosphatidylethanolamine biosynthesis pathways. In the visualization, all enzymes that are dark green in colour are membrane-localized. The first pathway synthesizes phosphatidylethanolamine from ethanolamine via the Kennedy pathway. First, the cytosol-localized enzyme choline/ethanolamine kinase catalyzes the conversion of choline into phosphocholine. Second, choline-phosphate cytidylyltransferase, localized to the endoplasmic reticulum membrane, catalyzes the conversion of phosphocholine to CDP-choline. Last, choline/ethanolaminephosphotransferase catalyzes phosphatidylcholine biosynthesis from CDP-choline. It requires either magnesium or manganese ions as cofactors. Phosphatidylethanolamine is also synthesized from phosphatidylserine at the mitochondrial inner membrane by phosphatidylserine decarboxylase. Phosphatidylserine, itself, is synthesized using a base-exchange reaction with phosphatidylcholine. This reaction is catalyzed by phosphatidylserine synthase which is located in the endoplasmic reticulum membrane.

Proteins
Phosphatidylserine synthase 1 (PTDSS1, P48651); Phosphatidylserine decarboxylase proenzyme (PISD, Q9UG56); Ethanolamine-phosphate cytidylyltransferase (PCYT2, Q99447); Choline/ethanolaminephosphotransferase 1 (CEPT1, Q9Y6K0); Choline kinase alpha (CHKA, P35790)

Metabolites
Adenosine diphosphate; Adenosine triphosphate; CDP-Ethanolamine; Carbon dioxide; Choline; Cytidine monophosphate; Cytidine triphosphate; DG(15:0/20:2(11Z,14Z)/0:0); Ethanolamine; Hydrogen Ion; L-Serine; O-Phosphoethanolamine; PC(15:0/20:2(11Z,14Z)); PE(15:0/20:2(11Z,14Z)); PS(15:0/20:2(11Z,14Z)); Pyrophosphate

Reactions
1. Ethanolamine + Adenosine triphosphate => Adenosine diphosphate + Hydrogen Ion + O-Phosphoethanolamine; enzyme: Choline kinase alpha (CHKA); EC 2.7.1.82
2. Cytidine triphosphate + O-Phosphoethanolamine => CDP-Ethanolamine + Pyrophosphate; enzyme: Ethanolamine-phosphate cytidylyltransferase (PCYT2); EC 2.7.7.14
3. CDP-Ethanolamine + DG(15:0/20:2(11Z,14Z)/0:0) => Cytidine monophosphate + PE(15:0/20:2(11Z,14Z)); enzyme: Choline/ethanolaminephosphotransferase 1 (CEPT1)
4. L-Serine + PC(15:0/20:2(11Z,14Z)) => Choline + PS(15:0/20:2(11Z,14Z)); enzyme: Phosphatidylserine synthase 1 (PTDSS1); EC 2.7.8.-
5. PS(15:0/20:2(11Z,14Z)) => Carbon dioxide + PE(15:0/20:2(11Z,14Z)); enzyme: Phosphatidylserine decarboxylase proenzyme (PISD)

Linked pathways
Phosphatidylcholine Biosynthesis via PC(15:0/20:2(11Z,14Z))

References
PMID 22791820, PMID 10893425, PMID 19915674, PMID 1618328, PMID 16554811, PMID 15489334, PMID 9083101, PMID 14702039